One subsystem of EMBL GEMs Eubacterium pyruvativorans i6, a genome-scale metabolic model of Eubacterium pyruvativorans i6: 8 reactions and 6 genes.
The model file names no subsystems; reactions are grouped by the subsystem or pathway that their identifiers have in BiGG, VMH, KEGG or MetaCyc, so a group may be only a fragment of its pathway.

1. Acyl Carrier Protein Synthase, EC 3.6.1.-
   Coenzyme A + H2O => 2 H+ + Pantetheine 4'-phosphate + Adenosine 3',5'-bisphosphate  (cytosol)
   Genes: BLQ24_RS03135 [WP_090162581_1]

2. Hydroxymethylpyrimidine kinase (CTP)
   4-Amino-5-hydroxymethyl-2-methylpyrimidine + CTP => 4-Amino-2-methyl-5-phosphomethylpyrimidine + CDP + H+  (cytosol)
   Genes: thiD [WP_090163339_1]

3. Hydroxymethylpyrimidine kinase (UTP)
   4-Amino-5-hydroxymethyl-2-methylpyrimidine + UTP => 4-Amino-2-methyl-5-phosphomethylpyrimidine + H+ + UDP  (cytosol)
   Genes: thiD [WP_090163339_1]

4. Hydroxymethylpyrimidine kinase (GTP)
   4-Amino-5-hydroxymethyl-2-methylpyrimidine + GTP => 4-Amino-2-methyl-5-phosphomethylpyrimidine + GDP + H+  (cytosol)
   Genes: thiD [WP_090163339_1]

5. 5,10-methylenetetrahydrofolate reductase (FADH2), EC 1.7.99.5
   Flavin adenine dinucleotide reduced + H+ + 5,10-Methylenetetrahydrofolate => 5-Methyltetrahydrofolate + Flavin adenine dinucleotide oxidized  (cytosol)
   Genes: WP_090163254.1

6. Phosphopantothenate-cysteine ligase, EC 6.3.2.5
   D-4'-Phosphopantothenate + CTP + L-Cysteine => N-((R)-4-Phosphopantothenoyl)-L-cysteine + CDP + H+ + Phosphate  (cytosol)
   Genes: coaBC [WP_090163210_1]

7. Oxygen Independent coproporphyrinogen-III oxidase
   2 S-Adenosyl-L-methionine + Coproporphyrinogen III + 2 Nicotinamide adenine dinucleotide phosphate - reduced + 2 Ferredoxin (oxidized form 4:2) => 2 CO2 + 2 5'-Deoxyadenosine + 2 H+ + 2 L-Methionine + 2 Nicotinamide adenine dinucleotide phosphate + Protoporphyrinogen IX + 2 Ferredoxin (reduced form 4:2)  (cytosol)
   Genes: WP_090163060.1

8. 2C-methyl-D-erythritol 2,4 cyclodiphosphate dehydratase
   2-C-methyl-D-erythritol 2,4-cyclodiphosphate + H+ + Ferredoxin (reduced form 4:2) => 1-hydroxy-2-methyl-2-(E)-butenyl 4-diphosphate + H2O + Ferredoxin (oxidized form 4:2)  (cytosol)
   Genes: WP_090162306.1

Genes: BLQ24_RS03135, WP_090163060.1, thiD, WP_090162306.1, WP_090163254.1, coaBC

Subsystem: Vitamins and Cofactor Biosynthesis